Alanine and aspartate metabolism in Escherichia coli H494
Subsystem of AGORA2 Escherichia coli H494, a genome-scale metabolic model of Escherichia coli H494, version 2.01. It holds 12 reactions and 19 genes.

reaction | equation | compartment | EC | gene rule | PMID
ALAR: Alanine Racemase | L-alanine <=> D-alanine | cytosol | 5.1.1.1 | 656405.3.1825.peg or 656405.3.2153.peg | -
ALAALA: D-alanine--D-alanine ligase (EC 6.3.2.4) | 2 D-alanine + ATP => ADP + D-Alanyl-D-alanine + proton + hydrogenphosphate | cytosol | 6.3.2.4 | - | -
DAAD: D-Amino acid dehydrogenase | D-alanine + Flavin adenine dinucleotide oxidized + Water => Flavin adenine dinucleotide reduced + Ammonium + Pyruvate | cytosol | 1.4.99.1 | ESQG_RS13660 or WP_001266908.1 | -
NACASPAH: N-Acetyl-L-Aspartate Amidohydrolase | N-acetyl-L-aspartate(2-) + Water => Acetate + L-aspartate | cytosol | 3.5.1.15 | ESQG_RS19685 | -
ARGSS: Argininosuccinate Synthase | L-aspartate + ATP + L-citrulline => AMP + N(omega)-(L-Arginino)succinate + proton + Diphosphate | cytosol | 6.3.4.5 | 656405.3.3194_23.peg | -
ARGSL: Argininosuccinate Lyase | N(omega)-(L-Arginino)succinate <=> L-arginine + Fumarate | cytosol | 4.3.2.1 | 656405.3.2191_25.peg or 656405.3.4913_26.peg | -
ASNS1: Asparagine Synthase (Glutamine-Hydrolysing) | L-aspartate + ATP + L-glutamine + Water => AMP + L-asparagine + L-glutamate + proton + Diphosphate | cytosol | 6.3.5.4 | 656405.3.3623_11.peg | -
ASPNH4L: L Aspartate ammonia ligase ADP forming | L-aspartate + ATP + Ammonium <=> ADP + L-asparagine + proton + hydrogenphosphate | cytosol | - | ESQG_RS09620 | -
r0127: L-Asparagine Amidohydrolase / Cyanoamino Acid Metabolism / Nitrogen Metabolism Ec:3.5.1.1 Ec:3.5.1.38 | L-asparagine + Water => L-aspartate + Ammonium | cytosol | 3.5.1.38 | 656405.3.2932_15.peg or 656405.3.880_16.peg | -
ASNS2: asparagine synthetase | L-aspartate + ATP + Ammonium => AMP + L-asparagine + proton + Diphosphate | cytosol | 6.3.1.1 | 656405.3.4196.peg | -
ASPT: L-aspartase | L-aspartate => Fumarate + Ammonium | cytosol | 4.3.1.1 | WP_000069437.1 or ESQG_RS15925 | -
ASPTA: Aspartate Transaminase | 2-Oxoglutarate + L-aspartate <=> L-glutamate + Oxaloacetate | cytosol | 2.6.1.1 | 656405.3.1484.peg or 656405.3.1892.peg or 656405.3.1893.peg or 656405.3.2412.peg | -

Genes: 656405.3.1825.peg, 656405.3.2153.peg, 656405.3.2191_25.peg, 656405.3.4913_26.peg, 656405.3.3194_23.peg, 656405.3.3623_11.peg, 656405.3.4196.peg, ESQG_RS09620, WP_000069437.1, ESQG_RS15925, 656405.3.1484.peg, 656405.3.1892.peg, 656405.3.1893.peg, 656405.3.2412.peg, ESQG_RS13660, WP_001266908.1, ESQG_RS19685, 656405.3.2932_15.peg, 656405.3.880_16.peg